Biotin metabolism in Streptococcus thermophilus (strain ATCC BAA-491 / LMD-9)
Subsystem of Path2Models BMID000000140502, a genome-scale metabolic model of Streptococcus thermophilus (strain ATCC BAA-491 / LMD-9). It holds 10 reactions and 5 genes.
The model assigns no subsystems; reactions are grouped by the KEGG pathway of their KEGG reaction, so a group may be only a fragment of its pathway. Arrows are two-way because the pipeline did not curate directions.

reaction | equation | compartment | EC | gene rule | PMID
Biotinyl-5'-AMP:apo-[carboxylase] ligase (AMP-forming) | H(+) + AMP + Holo-[carboxylase] <=> biotinyl-5'-AMP + Apo-[carboxylase] | intracellular | 6.3.4.10, 6.3.4.11, 6.3.4.15, 6.3.4.9 | STER_1136 | -
biotin:CoA ligase (AMP-forming) | H(+) + ATP + biotin <=> diphosphate(3-) + biotinyl-5'-AMP | intracellular | 6.2.1.11, 6.3.4.10, 6.3.4.11, 6.3.4.15, 6.3.4.9 | STER_1136 | -
3-hydroxyglutaryl-[acp]-methyl-ester:NADP+ oxidoreductase | H(+) + NADPH + 3-Ketoglutaryl-[acp] methyl ester <=> NADP(+) + 3-Hydroxyglutaryl-[acp] methyl ester | intracellular | 1.1.1.100 | STER_0433 | -
3-hydroxyglutaryl-[acp]-methyl-ester hydro-lyase | H2O + Enoylglutaryl-[acp] methyl ester <=> 3-Hydroxyglutaryl-[acp] methyl ester | intracellular | 4.2.1.59 | STER_0436 | -
3-hydroxypimeloyl-[acp]-methyl-ester:NADP+ oxidoreductase | H(+) + NADPH + 3-Ketopimeloyl-[acp] methyl ester <=> NADP(+) + 3-Hydroxypimeloyl-[acp] methyl ester | intracellular | 1.1.1.100 | STER_0433 | -
3-hydroxypimeloyl-[acp]-methyl-ester hydro-lyase | H2O + Enoylpimeloyl-[acp] methyl ester <=> 3-Hydroxypimeloyl-[acp] methyl ester | intracellular | 4.2.1.59 | STER_0436 | -
S-Adenosyl-L-methionine:8-amino-7-oxononanoate aminotransferase | 8-amino-7-oxononanoic acid zwitterion + S-adenosyl-L-methionine <=> 7,8-diaminononanoate cation + S-adenosyl-4-methylthio-2-oxobutanoate | intracellular | 2.6.1.62 | MetaCyc_GJ9F_503_MONOMER | -
7,8-Diaminononanoate:carbon-dioxide cyclo-ligase | 3 H(+) + dethiobiotin(1-) + ADP + phosphate <=> 7,8-diaminononanoate cation + CO(2) + ATP | intracellular | 6.3.3.3 | - | -
glutaryl-[acp]-methyl-ester:malonyl-[acyl-carrier protein] C-acyltransferase (decarboxylating) | CO(2) + holo-[acyl-carrier protein] + 3-Ketopimeloyl-[acp] methyl ester <=> carboxyacetyl-[acyl-carrier protein] + Glutaryl-[acp] methyl ester | intracellular | 2.3.1.179, 2.3.1.41 | STER_0434 | -
malonyl-[acyl-carrier protein]-methyl-ester:malonyl-[acyl-carrier protein] C-acyltransferase | CO(2) + holo-[acyl-carrier protein] + 3-Ketoglutaryl-[acp] methyl ester <=> carboxyacetyl-[acyl-carrier protein] + Malonyl-[acp] methyl ester | intracellular | 2.3.1.179, 2.3.1.41 | STER_0434 | -